Core_model_1_0_0_alpha (Toepfer-Lab/C3-C4_spectrum): L-tryptophan Biosynthesis
Organism: an organism or community that the file does not name
6 reactions.

- Chorismate + L-Glutamine <=> H+ + Anthranilate + Pyruvate + L-Glutamate in the plastid. ANTHRANSYN-RXN:Anthranilate synthase (EC 4.1.3.27), no gene assigned.
- PPi + N-5-PHOSPHORIBOSYL-ANTHRANILATE <=> Anthranilate + PRPP in the plastid. PRTRANS-RXN:Anthranilate phosphoribosyltransferase (EC 2.4.2.18), no gene assigned.
- N-5-PHOSPHORIBOSYL-ANTHRANILATE => CARBOXYPHENYLAMINO-DEOXYRIBULOSE-P in the plastid. PRAISOM-RXN:Phosphoribosylanthranilate isomerase (EC 5.3.1.24), no gene assigned.
- CARBOXYPHENYLAMINO-DEOXYRIBULOSE-P + H+ => H2O + CARBON-DIOXIDE + INDOLE-3-GLYCEROL-P in the plastid. IGPSYN-RXN:NIL (EC 4.1.1.48), no gene assigned.
- INDOLE-3-GLYCEROL-P <=> Glyceraldehyde3-phosphate + indol in the plastid. RXN0-2381:NIL (EC 4.1.2.-), no gene assigned.
- indol + L-Serine => L-Tryptophan + H2O in the plastid. RXN0-2382:NIL (EC 4.2.1.20), no gene assigned.